Pathway: Metabolic pathways - Apis florea (little honeybee) (part 7 of 8)
KEGG pathway aflr01100
Organism: Apis florea (little honeybee) (Eukaryotes > Animals > Insects > Hymenoptera)
Projected from a reference pathway through KEGG orthologs, so not all of it need apply to this organism.

Further reactions
* N-Acylsphingosine <=> Ceramide 1-phosphate. ATP + N-Acylsphingosine <=> ADP + Ceramide 1-phosphate (R01495, EC 2.7.1.138). Catalysed by ceramide kinase: Cerk (100864586).
* N-Acylsphingosine <=> Sphingosine. Acyl-CoA + Sphingosine <=> CoA + N-Acylsphingosine (R01496, EC 2.3.1.291). Catalysed by sphingoid base N-palmitoyltransferase: schlank.
* Sphingosine <=> Sphingosine 1-phosphate. Sphingosine 1-phosphate + H2O <=> Sphingosine + Orthophosphate (R06521, EC 3.1.3.4). Catalysed by phospholipid phosphatase: LOC100863764, wun; sphingosine-1-phosphate phosphatase 1: 100868561.
* N-Acylsphingosine <=> Glucosylceramide. Glucosylceramide + H2O <=> D-Glucose + N-Acylsphingosine (R01498, EC 3.2.1.45). Catalysed by glucosylceramidase: 100864706, 100864827.
* N-Acylsphingosine <=> Sphingomyelin. Sphingomyelin + H2O <=> N-Acylsphingosine + Choline phosphate (R02541, EC 3.1.4.12). Catalysed by sphingomyelin phosphodiesterase: LOC100870668 (100870668); sphingomyelin phosphodiesterase 2: nSMase (100864955); sphingomyelin phosphodiesterase 4: 100863197.
* N-Acylsphingosine <=> Ceramide 1-phosphate. Ceramide 1-phosphate + H2O <=> N-Acylsphingosine + Orthophosphate (R06522, EC 3.1.3.4). Catalysed by phospholipid phosphatase: LOC100863764, wun; sphingosine-1-phosphate phosphatase 1: 100868561.
* N-Acylsphingosine <=> Sphingomyelin. N-Acylsphingosine + Phosphatidylcholine <=> Sphingomyelin + 1,2-Diacyl-sn-glycerol (R08969, EC 2.7.8.27). Catalysed by sphingomyelin synthase / ceramide phosphoethanolamine synthase / phosphatidylethanolamine phospholipase C: LOC100869473 (100869473).
* S-(Hydroxymethyl)glutathione <=> S-Formylglutathione. S-(Hydroxymethyl)glutathione + NAD+ <=> S-Formylglutathione + NADH + H+ (R06983, EC 1.1.1.284). Catalysed by S-(hydroxymethyl)glutathione dehydrogenase / alcohol dehydrogenase: Fdh.
* (GlcNAc)2 (Man)5 (Asn)1 <=> (GlcNAc)3 (Man)5 (Asn)1. UDP-N-acetyl-D-glucosamine + G00012 <=> UDP + G00013 (R05983, EC 2.4.1.101). Catalysed by alpha-1,3-mannosyl-glycoprotein beta-1,2-N-acetylglucosaminyltransferase: Mgat1 (100864643).
* (GalNAc)2 (GlcA)1 (S)2 <=> DWA-2. G12336 + H2O <=> DWA-2 + N-Acetylgalactosamine 4-sulfate (R07825, EC 3.2.1.35). Catalysed by hyaluronoglucosaminidase: 100869461.
* Molybdoenzyme molybdenum cofactor <=> Thio-molybdenum cofactor. Molybdoenzyme molybdenum cofactor + L-Cysteine + Reduced acceptor + H+ <=> Thio-molybdenum cofactor + L-Alanine + H2O + Acceptor (R11583, EC 2.8.1.9). Catalysed by molybdenum cofactor sulfurtransferase: mal (100870096).
* 3-Methoxy-4-hydroxyphenylacetaldehyde <=> Homovanillate. 3-Methoxy-4-hydroxyphenylacetaldehyde + NAD+ + H2O <=> Homovanillate + NADH + H+ (R04888, EC 1.2.1.5). Catalysed by aldehyde dehydrogenase (NAD(P)+): Aldh-III.
* 3-Methoxy-4-hydroxyphenylacetaldehyde <=> Homovanillate. 3-Methoxy-4-hydroxyphenylacetaldehyde + NADP+ + H2O <=> Homovanillate + NADPH + H+ (R04889, EC 1.2.1.5). Catalysed by aldehyde dehydrogenase (NAD(P)+): Aldh-III.
* gamma-L-Glutamyl-L-cysteine <=> 5-Oxoproline + L-Cysteine (R02743, EC 4.3.2.9). Catalysed by gamma-glutamylcyclotransferase: LOC105735671 (105735671).
* 5-Oxoproline <=> L-Glutamate. ATP + 5-Oxoproline + 2 H2O <=> ADP + Orthophosphate + L-Glutamate (R00251, EC 3.5.2.9). Catalysed by 5-oxoprolinase (ATP-hydrolysing): LOC100863372 (100863372).
* Propanoate <=> Propanoyl-CoA. ATP + Propanoate + CoA <=> AMP + Diphosphate + Propanoyl-CoA (R00925, EC 6.2.1.1, 6.2.1.17). Catalysed by acetyl-CoA synthetase: AcCoAS; propionyl-CoA synthetase: LOC100870651 (100870651).
* D-Tagatose 6-phosphate <=> D-Tagatose 1,6-bisphosphate. D-Tagatose 6-phosphate + ATP <=> D-Tagatose 1,6-bisphosphate + ADP (R03236, EC 2.7.1.11). Catalysed by 6-phosphofructokinase 1: Pfk.
* D-Tagatose 6-phosphate <=> D-Tagatose 1,6-bisphosphate. CTP + D-Tagatose 6-phosphate <=> CDP + D-Tagatose 1,6-bisphosphate (R03237, EC 2.7.1.11). Catalysed by 6-phosphofructokinase 1: Pfk.
* D-Tagatose 6-phosphate <=> D-Tagatose 1,6-bisphosphate. UTP + D-Tagatose 6-phosphate <=> UDP + D-Tagatose 1,6-bisphosphate (R03238, EC 2.7.1.11). Catalysed by 6-phosphofructokinase 1: Pfk.
* D-Tagatose 6-phosphate <=> D-Tagatose 1,6-bisphosphate. ITP + D-Tagatose 6-phosphate <=> IDP + D-Tagatose 1,6-bisphosphate (R03239, EC 2.7.1.11). Catalysed by 6-phosphofructokinase 1: Pfk.
* D-myo-Inositol 1,4,5-trisphosphate <=> 1D-myo-Inositol 1,4-bisphosphate. D-myo-Inositol 1,4,5-trisphosphate + H2O <=> 1D-myo-Inositol 1,4-bisphosphate + Orthophosphate (R03394, EC 3.1.3.56). Catalysed by inositol polyphosphate 5-phosphatase INPP5J/K: 100866643.
* 1D-myo-Inositol 1,4-bisphosphate <=> myo-Inositol 4-phosphate. 1D-myo-Inositol 1,4-bisphosphate + H2O <=> myo-Inositol 4-phosphate + Orthophosphate (R03393, EC 3.1.3.57). Catalysed by inositol polyphosphate 1-phosphatase: Ipp.
* myo-Inositol 4-phosphate <=> myo-Inositol. myo-Inositol 4-phosphate + H2O <=> myo-Inositol + Orthophosphate (R01186, EC 3.1.3.25). Catalysed by myo-inositol-1(or 4)-monophosphatase: 100870626, 100870749, 100871115, 100872135.
* D-myo-Inositol 1,4,5-trisphosphate <=> 1D-myo-Inositol 1,3,4,5-tetrakisphosphate. 1D-myo-Inositol 1,3,4,5-tetrakisphosphate + H2O <=> D-myo-Inositol 1,4,5-trisphosphate + Orthophosphate (R03434, EC 3.1.3.62). Catalysed by multiple inositol-polyphosphate phosphatase / 2,3-bisphosphoglycerate 3-phosphatase: LOC100863336, LOC100868292, LOC100869267, LOC105736582, LOC116413873.
* 1D-myo-Inositol 1,3,4,5-tetrakisphosphate <=> 1D-myo-Inositol 1,3,4-trisphosphate. ATP + 1D-myo-Inositol 1,3,4-trisphosphate <=> ADP + 1D-myo-Inositol 1,3,4,5-tetrakisphosphate (R03428, EC 2.7.1.159). Catalysed by inositol-1,3,4-trisphosphate 5/6-kinase / inositol-tetrakisphosphate 1-kinase: LOC100871017.
* D-myo-Inositol 1,4,5-trisphosphate <=> 1D-myo-Inositol 1,4,5,6-tetrakisphosphate. ATP + D-myo-Inositol 1,4,5-trisphosphate <=> ADP + 1D-myo-Inositol 1,4,5,6-tetrakisphosphate (R05800, EC 2.7.1.151). Catalysed by inositol-polyphosphate multikinase: Ipk2.
* 1D-myo-Inositol 1,4,5,6-tetrakisphosphate <=> 1D-myo-Inositol 1,3,4,5,6-pentakisphosphate. ATP + 1D-myo-Inositol 1,4,5,6-tetrakisphosphate <=> ADP + 1D-myo-Inositol 1,3,4,5,6-pentakisphosphate (R05801, EC 2.7.1.151). Catalysed by inositol-polyphosphate multikinase: Ipk2.
* 4-Aminobutyraldehyde <=> 4-Aminobutanoate. 4-Aminobutyraldehyde + NADP+ + H2O <=> 4-Aminobutanoate + NADPH + H+ (R01986, EC 1.2.1.3). Catalysed by aldehyde dehydrogenase (NAD+): 100864187, Aldh; aldehyde dehydrogenase family 7 member A1: Aldh7A1.
* 4-Aminobutyraldehyde <=> 4-Aminobutanoate. 4-Aminobutyraldehyde + NAD+ + H2O <=> 4-Aminobutanoate + NADH + H+ (R02549, EC 1.2.1.3). Catalysed by aldehyde dehydrogenase (NAD+): 100864187, Aldh; aldehyde dehydrogenase family 7 member A1: Aldh7A1.
* Spermidine <=> Spermine. S-Adenosylmethioninamine + Spermidine <=> 5'-Methylthioadenosine + Spermine (R02869, EC 2.5.1.22). Catalysed by spermine synthase: Sms (100864645).
* 5-Hydroxy-N-formylkynurenine <=> 5-Hydroxykynurenine. 5-Hydroxy-N-formylkynurenine + H2O <=> 5-Hydroxykynurenine + Formate (R04911, EC 3.5.1.9). Catalysed by arylformamidase: KFase.
* 3-Methoxy-4-hydroxyphenylglycolaldehyde <=> 3-Methoxy-4-hydroxymandelate. 3-Methoxy-4-hydroxyphenylglycolaldehyde + NAD+ + H2O <=> 3-Methoxy-4-hydroxymandelate + NADH + H+ (R04891, EC 1.2.1.5). Catalysed by aldehyde dehydrogenase (NAD(P)+): Aldh-III.
* 3-Methoxy-4-hydroxyphenylglycolaldehyde <=> 3-Methoxy-4-hydroxymandelate. 3-Methoxy-4-hydroxyphenylglycolaldehyde + NADP+ + H2O <=> 3-Methoxy-4-hydroxymandelate + NADPH + H+ (R04892, EC 1.2.1.5). Catalysed by aldehyde dehydrogenase (NAD(P)+): Aldh-III.
* 3,4-Dihydroxymandelaldehyde <=> 3,4-Dihydroxyphenylethyleneglycol. 3,4-Dihydroxyphenylethyleneglycol + NAD+ <=> 3,4-Dihydroxymandelaldehyde + NADH + H+ (R04880, EC 1.1.1.1). Catalysed by S-(hydroxymethyl)glutathione dehydrogenase / alcohol dehydrogenase: Fdh.
* 3,4-Dihydroxymandelaldehyde <=> 3,4-Dihydroxymandelate. 3,4-Dihydroxymandelaldehyde + NAD+ + H2O <=> 3,4-Dihydroxymandelate + NADH + H+ (R04882, EC 1.2.1.5). Catalysed by aldehyde dehydrogenase (NAD(P)+): Aldh-III.
* 3,4-Dihydroxymandelaldehyde <=> 3,4-Dihydroxymandelate. 3,4-Dihydroxymandelaldehyde + NADP+ + H2O <=> 3,4-Dihydroxymandelate + NADPH + H+ (R04883, EC 1.2.1.5). Catalysed by aldehyde dehydrogenase (NAD(P)+): Aldh-III.
* L-Glutamate 5-semialdehyde <=> L-Glutamate. L-Glutamate 5-semialdehyde + NAD+ + H2O <=> L-Glutamate + NADH + H+ (R00245, EC 1.2.1.88). Catalysed by 1-pyrroline-5-carboxylate dehydrogenase: P5CDh1.
* 3'-Phosphoadenylyl sulfate <=> Adenylyl sulfate. 3'-Phosphoadenylyl sulfate + H2O <=> Adenylyl sulfate + Orthophosphate (R00508, EC 3.1.3.7). Catalysed by 3'(2'), 5'-bisphosphate nucleotidase: 100866979; Golgi-resident PAP phosphatase: 100872766.
* D-Galactose <=> Galactitol. D-Galactose + NADH + H+ <=> Galactitol + NAD+ (R01093, EC 1.1.1.21). Catalysed by aldehyde reductase: 100871037, 100871157.
* D-Galactose <=> Galactitol. D-Galactose + NADPH + H+ <=> Galactitol + NADP+ (R01095, EC 1.1.1.21). Catalysed by aldehyde reductase: 100871037, 100871157.
* Lactose <=> alpha-D-Glucose + D-Galactose. Lactose + H2O <=> alpha-D-Glucose + D-Galactose (R01678, EC 3.2.1.23). Catalysed by beta-galactosidase: 100870050.
* 1-Alkyl-2-acylglycerol <=> 1-Alkyl-2-acylglycerophosphoethanolamine. CDP-ethanolamine + 1-Alkyl-2-acylglycerol <=> CMP + 1-Alkyl-2-acylglycerophosphoethanolamine (R06364, EC 2.7.8.1). Catalysed by ethanolaminephosphotransferase: 100867008; choline/ethanolamine phosphotransferase: bbc.
* sn-Glycerol 3-phosphate <=> Glycerone phosphate. sn-Glycerol 3-phosphate + NAD+ <=> Glycerone phosphate + NADH + H+ (R00842, EC 1.1.1.8). Catalysed by glycerol-3-phosphate dehydrogenase (NAD+): 100868894, Gpdh1 (100872551).
* sn-Glycerol 3-phosphate <=> Glycerol. ATP + Glycerol <=> ADP + sn-Glycerol 3-phosphate (R00847, EC 2.7.1.30). Catalysed by glycerol kinase: 100866236, 100866631, Gk1 (100870366).
* sn-Glycerol 3-phosphate <=> Glycerone phosphate. sn-Glycerol 3-phosphate + FAD <=> Glycerone phosphate + FADH2 (R00848, EC 1.1.5.3). Catalysed by glycerol-3-phosphate dehydrogenase: Gpo1 (100864790).
* Acylglycerone phosphate <=> O-Alkylglycerone phosphate. Acylglycerone phosphate + Long-chain alcohol <=> O-Alkylglycerone phosphate + Long-chain acid anion (R04311, EC 2.5.1.26). Catalysed by alkyldihydroxyacetonephosphate synthase: Agps (100872281).
* 1-Alkyl-2-acetyl-sn-glycerol <=> 2-Acetyl-1-alkyl-sn-glycero-3-phosphocholine. CDP-choline + 1-Alkyl-2-acetyl-sn-glycerol <=> CMP + 2-Acetyl-1-alkyl-sn-glycero-3-phosphocholine (R04321, EC 2.7.8.2). Catalysed by choline/ethanolamine phosphotransferase: bbc.
* 2-Acetyl-1-alkyl-sn-glycero-3-phosphocholine <=> 1-Organyl-2-lyso-sn-glycero-3-phosphocholine. Acetyl-CoA + 1-Organyl-2-lyso-sn-glycero-3-phosphocholine <=> CoA + 2-Acetyl-1-alkyl-sn-glycero-3-phosphocholine (R03437, EC 2.3.1.67). Catalysed by lysophosphatidylcholine acyltransferase / lyso-PAF acetyltransferase: 100863646, LPCAT (100870384).
* 1-Organyl-2-lyso-sn-glycero-3-phosphocholine <=> 1-Radyl-2-acyl-sn-glycero-3-phosphocholine. Acyl-CoA + 1-Organyl-2-lyso-sn-glycero-3-phosphocholine <=> CoA + 1-Radyl-2-acyl-sn-glycero-3-phosphocholine (R03438, EC 2.3.1.23). Catalysed by lysophosphatidylcholine acyltransferase / lyso-PAF acetyltransferase: 100863646, LPCAT.
* 1-Organyl-2-lyso-sn-glycero-3-phosphocholine <=> 1-Radyl-2-acyl-sn-glycero-3-phosphocholine. 1-Radyl-2-acyl-sn-glycero-3-phosphocholine + H2O <=> 1-Organyl-2-lyso-sn-glycero-3-phosphocholine + Carboxylate (R07387, EC 3.1.1.4). Catalysed by secretory phospholipase A2: GXIVsPLA2, LOC100867829, LOC100872661, LOC100872760, LOC105735248, Pla2; calcium-independent phospholipase A2: iPLA2-VIA.
* 2-Acetyl-1-alkyl-sn-glycero-3-phosphocholine <=> 1-Organyl-2-lyso-sn-glycero-3-phosphocholine. 2-Acetyl-1-alkyl-sn-glycero-3-phosphocholine + H2O <=> 1-Organyl-2-lyso-sn-glycero-3-phosphocholine + Acetate (R04452, EC 3.1.1.47). Catalysed by platelet-activating factor acetylhydrolase IB subunit alpha: Lis-1 (100863926).
* 1,2-Diacyl-sn-glycerol <=> Phosphatidate. ATP + 1,2-Diacyl-sn-glycerol <=> ADP + Phosphatidate (R02240, EC 2.7.1.107). Catalysed by diacylglycerol kinase (ATP): 100864593, 100865102, Dgkepsilon (100865606), Dgk (100868299), rdgA (100870601).
* N-Acetyl-D-glucosamine 6-phosphate <=> D-Glucosamine 6-phosphate. N-Acetyl-D-glucosamine 6-phosphate + H2O <=> D-Glucosamine 6-phosphate + Acetate (R02059, EC 3.5.1.25). Catalysed by N-acetylglucosamine-6-phosphate deacetylase: 100866927.
* 3-(Methylthio)propanoate <=> 1,2-Dihydroxy-5-(methylthio)pent-1-en-3-one. 1,2-Dihydroxy-5-(methylthio)pent-1-en-3-one + Oxygen <=> 3-(Methylthio)propanoate + Formate + CO (R07363, EC 1.13.11.53). Catalysed by 1,2-dihydroxy-3-keto-5-methylthiopentene dioxygenase: Adi1.
* Phytic acid <=> 1-Diphosinositol pentakisphosphate. ATP + Phytic acid <=> ADP + 1-Diphosinositol pentakisphosphate (R05799, EC 2.7.4.24). Catalysed by inositol-hexakisphosphate/diphosphoinositol-pentakisphosphate 1-kinase: l(1)G0196 (100863008).
* 1-Diphosinositol pentakisphosphate <=> 1D-myo-Inositol 1,5-bis(diphosphate) 2,3,4,6-tetrakisphosphate. ATP + 1-Diphosinositol pentakisphosphate <=> ADP + 1D-myo-Inositol 1,5-bis(diphosphate) 2,3,4,6-tetrakisphosphate (R10548, EC 2.7.4.21). Catalysed by inositol-hexakisphosphate 5-kinase: 100863716.
* Phytic acid <=> 5-PP-InsP5. ATP + Phytic acid <=> ADP + 5-PP-InsP5 (R09087, EC 2.7.4.21). Catalysed by inositol-hexakisphosphate 5-kinase: 100863716.
* 5-PP-InsP5 <=> 1D-myo-Inositol 1,5-bis(diphosphate) 2,3,4,6-tetrakisphosphate. ATP + 5-PP-InsP5 <=> ADP + 1D-myo-Inositol 1,5-bis(diphosphate) 2,3,4,6-tetrakisphosphate (R08964, EC 2.7.4.24). Catalysed by inositol-hexakisphosphate/diphosphoinositol-pentakisphosphate 1-kinase: l(1)G0196.
* 1-Acylglycerol <=> 1-Acyl-sn-glycerol 3-phosphate. ATP + 1-Acylglycerol <=> ADP + 1-Acyl-sn-glycerol 3-phosphate (R02757, EC 2.7.1.94). Catalysed by acylglycerol kinase: Mulk (100864750).
* 1-Acylglycerol <=> 1,2-Diacyl-sn-glycerol. Acyl-CoA + 1-Acylglycerol <=> CoA + 1,2-Diacyl-sn-glycerol (R03755, EC 2.3.1.22). Catalysed by 2-acylglycerol O-acyltransferase 1: LOC100872416 (100872416).
* 1-Acylglycerol <=> 1,2-Diacyl-sn-glycerol. 2,3-Dehydroacyl-CoA + 1-Acylglycerol <=> CoA + 1,2-Diacyl-sn-glycerol (R03756, EC 2.3.1.22). Catalysed by 2-acylglycerol O-acyltransferase 1: LOC100872416.
* Globotriaosylceramide <=> Globoside. H2O + Globoside <=> N-Acetyl-D-galactosamine + Globotriaosylceramide (R05963, EC 3.2.1.52). Catalysed by hexosaminidase: Hexo1, 100872279.
* Globoside <=> IV4-alpha-Gal-Gb4Cer. UDP-D-galactose + Globoside <=> UDP + IV4-alpha-Gal-Gb4Cer (R11376, EC 2.4.1.228). Catalysed by lactosylceramide 4-alpha-galactosyltransferase: 100863408, 100863528.
* NORint <=> NOR2 antigen. UDP-D-galactose + NORint <=> UDP + NOR2 antigen (R11377, EC 2.4.1.228). Catalysed by lactosylceramide 4-alpha-galactosyltransferase: 100863408, 100863528.
* GM2 <=> GM1. GM1 + H2O <=> GM2 + D-Galactose (R06010, EC 3.2.1.23). Catalysed by beta-galactosidase: 100870050.
* GM3 <=> GM2. GM2 + H2O <=> GM3 + N-Acetyl-D-galactosamine (R06004, EC 3.2.1.52). Catalysed by hexosaminidase: Hexo1, 100872279.
* Phosphatidylethanolamine <=> Phosphatidate. Phosphatidylethanolamine + H2O <=> Ethanolamine + Phosphatidate (R02051, EC 3.1.4.4). Catalysed by phospholipase D1/2: Pld; phospholipase D3/4: LOC100864807.
* CDP-diacylglycerol <=> Phosphatidylglycerophosphate. CDP-diacylglycerol + sn-Glycerol 3-phosphate <=> CMP + Phosphatidylglycerophosphate (R01801, EC 2.7.8.5). Catalysed by CDP-diacylglycerol---glycerol-3-phosphate 3-phosphatidyltransferase: PGS1 (100867297).
* CDP-diacylglycerol + Phosphatidylglycerol <=> Cardiolipin. Phosphatidylglycerol + CDP-diacylglycerol <=> Cardiolipin + CMP (R02030, EC 2.7.8.41). Catalysed by cardiolipin synthase (CMP-forming): CLS (100869760).
* D-Glucose 6-phosphate <=> D-Glucose. ATP + D-Glucose <=> ADP + D-Glucose 6-phosphate (R00299, EC 2.7.1.1). Catalysed by hexokinase: Hex-A, 116413876.
* D-Glucose 6-phosphate <=> D-Fructose 6-phosphate (R00771, EC 5.3.1.9). Catalysed by glucose-6-phosphate isomerase: Pgi.
* D-Glucose 6-phosphate <=> 1D-myo-Inositol 3-phosphate (R07324, EC 5.5.1.4). Catalysed by myo-inositol-1-phosphate synthase: Inos (100865660).
* Lactosylceramide <=> Glucosylceramide. Lactosylceramide + H2O <=> Glucosylceramide + D-Galactose (R03355, EC 3.2.1.23). Catalysed by beta-galactosidase: 100870050.
* Lactosylceramide sulfate <=> Gangliotriaosylceramide-II3 sulfate. Gangliotriaosylceramide-II3 sulfate + H2O <=> Lactosylceramide sulfate + N-Acetyl-D-galactosamine (R12963, EC 3.2.1.52). Catalysed by hexosaminidase: Hexo1, 100872279.
* Glutathione <=> Cys-Gly. Glutathione + H2O <=> Cys-Gly + L-Glutamate (R00494, EC 3.4.19.13). Catalysed by gamma-glutamyltranspeptidase / glutathione hydrolase / leukotriene-C4 hydrolase: 100867821, 100871636.
* Cys-Gly <=> Glycine + L-Cysteine. Cys-Gly + H2O <=> L-Cysteine + Glycine (R00899, EC 3.4.11.1, 3.4.11.2). Catalysed by leucyl aminopeptidase: LOC100864528 (100864528); aminopeptidase N: superdeath (100869502), 100871494; cytosol aminopeptidase: 100865394.
* Glutathione <=> (5-L-Glutamyl)-L-amino acid. Glutathione + L-Amino acid <=> Cys-Gly + (5-L-Glutamyl)-L-amino acid (R01262, EC 2.3.2.2). Catalysed by gamma-glutamyltranspeptidase / glutathione hydrolase / leukotriene-C4 hydrolase: 100867821, 100871636.
* (5-L-Glutamyl)-L-amino acid <=> 5-Oxoproline. (5-L-Glutamyl)-L-amino acid <=> 5-Oxoproline + L-Amino acid (R03749, EC 4.3.2.9). Catalysed by gamma-glutamylcyclotransferase: LOC105735671.
* Glutathione <=> R-S-Glutathione. RX + Glutathione <=> Halide + R-S-Glutathione (R03522, EC 2.5.1.18). Catalysed by glutathione S-transferase: gfzf (100862968), 100863266, 100863627, 100866047, 100869611, 100870147, 100870831, 100872123; prostaglandin-H2 D-isomerase / glutathione transferase: GstS1 (100863653), LOC100863967 (100863967), GstS4 (100872276).
* R-S-Glutathione <=> R-S-Cysteinylglycine. R-S-Glutathione + H2O <=> R-S-Cysteinylglycine + L-Glutamate (R03916, EC 2.3.2.2). Catalysed by gamma-glutamyltranspeptidase / glutathione hydrolase / leukotriene-C4 hydrolase: 100867821, 100871636.
* R-S-Cysteinylglycine <=> S-Substituted L-cysteine. R-S-Cysteinylglycine + H2O <=> S-Substituted L-cysteine + Glycine (R04951, EC 3.4.11.1, 3.4.11.2). Catalysed by leucyl aminopeptidase: LOC100864528; aminopeptidase N: superdeath, 100871494; cytosol aminopeptidase: 100865394.
* Glutathione <=> 5-Oxoproline + Cys-Gly. Glutathione <=> Cys-Gly + 5-Oxoproline (R11861, EC 4.3.2.7). Catalysed by glutathione-specific gamma-glutamylcyclotransferase: LOC100867679 (100867679), LOC100868278 (100868278).
* Glutathione disulfide <=> Glutathione. Insulin + 2 Glutathione <=> Reduced insulin + Glutathione disulfide (R02824, EC 1.8.4.2). Catalysed by protein-disulfide reductase (glutathione): 100864712.
* Glutathione disulfide <=> Glutathione. Lipid hydroperoxide + 2 Glutathione <=> Lipid + Glutathione disulfide + 2 H2O (R03167, EC 1.11.1.12). Catalysed by phospholipid-hydroperoxide glutathione peroxidase: 100869880.
* Glutathione disulfide <=> Glutathione. Protein dithiol + Glutathione disulfide <=> Protein disulfide + 2 Glutathione (R03915, EC 1.8.4.2). Catalysed by protein-disulfide reductase (glutathione): 100864712.
* Glutathione disulfide <=> Glutathione. Pyrimidodiazepine + Glutathione disulfide + H2O <=> 6-Pyruvoyltetrahydropterin + 2 Glutathione (R03984, EC 1.5.4.1). Catalysed by pyrimidodiazepine synthase: 100872096.
* Glutathione disulfide <=> Glutathione. 2 Glutathione + ROOH <=> Glutathione disulfide + H2O + ROH (R12578, EC 1.11.1.27). Catalysed by peroxiredoxin 6: Prx6a.
* Lc4Cer <=> IV2Fuc-Lc4Cer. GDP-L-fucose + Lc4Cer <=> GDP + IV2Fuc-Lc4Cer (R06156, EC 2.4.1.69). Catalysed by galactoside 2-L-fucosyltransferase 1/2: 100866896.
* (Gal)3 (Glc)1 (GlcNAc)1 (Cer)1 <=> Type IB glycolipid. GDP-L-fucose + G00038 <=> GDP + Type IB glycolipid (R06170, EC 2.4.1.69). Catalysed by galactoside 2-L-fucosyltransferase 1/2: 100866896.
* IV3Gala-nLc4-Cer <=> Type II B antigen. GDP-L-fucose + IV3Gala-nLc4-Cer <=> GDP + Type II B antigen (R06027, EC 2.4.1.-). Catalysed by galactoside 2-L-fucosyltransferase 1/2: 100866896.
* Paragloboside <=> IV2Fuc-nLc4Cer. GDP-L-fucose + Paragloboside <=> GDP + IV2Fuc-nLc4Cer (R06024, EC 2.4.1.69). Catalysed by galactoside 2-L-fucosyltransferase 1/2: 100866896.
* Paragloboside <=> IV4Gala-nLc4-Cer. UDP-D-galactose + Paragloboside <=> UDP + IV4Gala-nLc4-Cer (R11375, EC 2.4.1.228). Catalysed by lactosylceramide 4-alpha-galactosyltransferase: 100863408, 100863528.
* Dolichyl diphosphate <=> Dolichyl phosphate. Dolichyl diphosphate + H2O <=> Dolichyl phosphate + Orthophosphate (R01004, EC 3.6.1.43). Catalysed by dolichyldiphosphatase: LOC100864741 (100864741).
* Peptide <=> L-Proline. Peptide + H2O <=> L-Proline + Peptide (R00135, EC 3.4.11.5). Catalysed by cytosol aminopeptidase: 100865394.
* Pyridoxal <=> Pyridoxal phosphate. Pyridoxal phosphate + H2O <=> Pyridoxal + Orthophosphate (R00173, EC 3.1.3.74). Catalysed by pyridoxal phosphate phosphatase PHOSPHO2: 100864588.
* L-Asparagine <=> L-Aspartate. L-Asparagine + H2O <=> L-Aspartate + Ammonia (R00485, EC 3.5.1.1). Catalysed by L-asparaginase / beta-aspartyl-peptidase: 100871351, 105736153.
* L-Asparagine <=> L-Aspartate. ATP + L-Aspartate + L-Glutamine + H2O <=> AMP + Diphosphate + L-Asparagine + L-Glutamate (R00578, EC 6.3.5.4). Catalysed by asparagine synthase (glutamine-hydrolysing): AsnS (100863169).
* IDP <=> IMP. IDP + H2O <=> IMP + Orthophosphate (R00961, EC 3.6.1.6). Catalysed by ectonucleoside triphosphate diphosphohydrolase 5/6: 100871824; soluble calcium-activated nucleotidase 1: 100870717.
* ITP <=> IMP. ITP + H2O <=> IMP + Diphosphate (R00720, EC 3.6.1.66). Catalysed by XTP/dITP diphosphohydrolase: 100867269.
* ITP <=> IDP. ATP + IDP <=> ADP + ITP (R00722, EC 2.7.4.6). Catalysed by nucleoside-diphosphate kinase: awd, 100871015, nmdyn-D7.
* Ethanol <=> Acetaldehyde. Ethanol + NADP+ <=> Acetaldehyde + NADPH + H+ (R00746, EC 1.1.1.2). Catalysed by alcohol dehydrogenase (NADP+): LOC100870516, LOC100872254.
* Ethanol <=> Acetaldehyde. Ethanol + NAD+ <=> Acetaldehyde + NADH + H+ (R00754, EC 1.1.1.1). Catalysed by S-(hydroxymethyl)glutathione dehydrogenase / alcohol dehydrogenase: Fdh.
* D-Sorbitol <=> D-Fructose. D-Sorbitol + NAD+ <=> D-Fructose + NADH + H+ (R00875, EC 1.1.1.14). Catalysed by L-iditol 2-dehydrogenase: 100871181.
* P1,P4-Bis(5'-uridyl) tetraphosphate <=> UTP. P1,P4-Bis(5'-uridyl) tetraphosphate + H2O <=> UTP + UMP (R00969, EC 3.6.1.17). Catalysed by bis(5'-nucleosidyl)-tetraphosphatase: Apf.
* Dolichyl phosphate D-mannose <=> GDP-mannose + Dolichyl phosphate. GDP-mannose + Dolichyl phosphate <=> GDP + Dolichyl phosphate D-mannose (R01009, EC 2.4.1.83). Catalysed by dolichol-phosphate mannosyltransferase: Dpm1 (100864268); dolichol-phosphate mannosyltransferase subunit 3: Dpm3 (100872667).
* D-Ribose <=> D-Ribose 5-phosphate. ATP + D-Ribose <=> ADP + D-Ribose 5-phosphate (R01051, EC 2.7.1.15). Catalysed by ribokinase: 100863194.
* ADP-ribose <=> D-Ribose 5-phosphate. ADP-ribose + H2O <=> AMP + D-Ribose 5-phosphate (R01054, EC 3.6.1.13). Catalysed by ADP-ribose diphosphatase: 100870688.
* Histamine <=> L-Histidine. L-Histidine <=> Histamine + CO2 (R01167, EC 4.1.1.22). Catalysed by histidine decarboxylase: Hdc (100868626).
* P1,P4-Bis(5'-guanosyl) tetraphosphate <=> GTP. P1,P4-Bis(5'-guanosyl) tetraphosphate + H2O <=> GTP + GMP (R01232, EC 3.6.1.17). Catalysed by bis(5'-nucleosidyl)-tetraphosphatase: Apf.
* Acyl-[acyl-carrier protein] <=> trans-2,3-Dehydroacyl-[acyl-carrier protein]. Acyl-[acyl-carrier protein] + NADP+ <=> trans-2,3-Dehydroacyl-[acyl-carrier protein] + NADPH + H+ (R01404, EC 1.3.1.-). Catalysed by fatty acid synthase, animal type: FASN1, 100872364; mitochondrial enoyl-[acyl-carrier protein] reductase / trans-2-enoyl-CoA reductase: LOC100870883.
* D-Xylose <=> D-Xylonolactone. D-Xylose + NADP+ <=> D-Xylonolactone + NADPH + H+ (R01430, EC 1.1.1.179). Catalysed by dihydrodiol dehydrogenase / D-xylose 1-dehydrogenase (NADP): 100865727.
* D-Xylose <=> Xylitol. Xylitol + NADP+ <=> D-Xylose + NADPH + H+ (R01431, EC 1.1.1.21). Catalysed by aldehyde reductase: 100871037, 100871157.
* Cob(I)alamin <=> Cobamide coenzyme. ATP + Cob(I)alamin <=> Triphosphate + Cobamide coenzyme (R01492, EC 2.5.1.17). Catalysed by cob(I)alamin adenosyltransferase: 100870744.
* Deoxycytidine <=> dCMP. dCMP + H2O <=> Deoxycytidine + Orthophosphate (R01664, EC 3.1.3.5, 3.1.3.89). Catalysed by 5'-nucleotidase: Nt5b; 5'-deoxynucleotidase: 100867188; 5'-nucleotidase: 100864605.
* Deoxycytidine <=> dCMP. ATP + Deoxycytidine <=> ADP + dCMP (R01666, EC 2.7.1.145). Catalysed by deoxynucleoside kinase: dnk.
* Pyridoxal <=> Pyridoxamine. Pyridoxamine + H2O + Oxygen <=> Pyridoxal + Ammonia + Hydrogen peroxide (R01710, EC 1.4.3.5). Catalysed by pyridoxamine 5'-phosphate oxidase: 100865551, 100871153.
* Pyridoxal <=> Pyridoxine. Pyridoxine + Oxygen <=> Pyridoxal + Hydrogen peroxide (R01711, EC 1.4.3.5). Catalysed by pyridoxamine 5'-phosphate oxidase: 100865551, 100871153.
* (R)-S-Lactoylglutathione <=> (R)-Lactate. (R)-S-Lactoylglutathione + H2O <=> Glutathione + (R)-Lactate (R01736, EC 3.1.2.6). Catalysed by hydroxyacylglutathione hydrolase: 100866802.
* D-Sorbitol <=> alpha-D-Glucose. D-Sorbitol + NADP+ <=> alpha-D-Glucose + NADPH + H+ (R01787, EC 1.1.1.21). Catalysed by aldehyde reductase: 100871037, 100871157.
* D-Glucosamine <=> D-Glucosamine 6-phosphate. ATP + D-Glucosamine <=> ADP + D-Glucosamine 6-phosphate (R01961, EC 2.7.1.1). Catalysed by hexokinase: Hex-A, 116413876.
* Imidazole-4-acetaldehyde <=> Imidazole-4-acetate. Imidazole-4-acetaldehyde + NAD+ + H2O <=> Imidazole-4-acetate + NADH + H+ (R04065, EC 1.2.1.3). Catalysed by aldehyde dehydrogenase (NAD+): 100864187, Aldh; aldehyde dehydrogenase family 7 member A1: Aldh7A1.
* Methylimidazole acetaldehyde <=> Methylimidazoleacetic acid. Methylimidazole acetaldehyde + NAD+ + H2O <=> Methylimidazoleacetic acid + NADH + H+ (R04996, EC 1.2.1.5). Catalysed by aldehyde dehydrogenase (NAD(P)+): Aldh-III.
* 5alpha-Pregnane-3,20-dione <=> Progesterone. 5alpha-Pregnane-3,20-dione + NADP+ <=> Progesterone + NADPH + H+ (R02208, EC 1.3.1.22). Catalysed by 3-oxo-5-alpha-steroid 4-dehydrogenase 3 / polyprenol reductase: 100867308.
* Arachidonate <=> Phosphatidylcholine. Phosphatidylcholine + H2O <=> 1-Acyl-sn-glycero-3-phosphocholine + Arachidonate (R01317, EC 3.1.1.4). Catalysed by secretory phospholipase A2: GXIVsPLA2, LOC100867829, LOC100872661, LOC100872760, LOC105735248, Pla2; calcium-independent phospholipase A2: iPLA2-VIA.
* Prostaglandin D2 <=> Prostaglandin H2. Prostaglandin H2 <=> Prostaglandin D2 (R02266, EC 5.3.99.2). Catalysed by prostaglandin-H2 D-isomerase / glutathione transferase: GstS1, LOC100863967, GstS4.
* Nicotinamide-beta-riboside <=> Nicotinamide. Nicotinamide-beta-riboside + Orthophosphate <=> Nicotinamide + alpha-D-Ribose 1-phosphate (R02294, EC 2.4.2.1). Catalysed by purine-nucleoside phosphorylase: 100872507.
* Nicotinamide-beta-riboside <=> Nicotinamide D-ribonucleotide. Nicotinamide D-ribonucleotide + H2O <=> Nicotinamide-beta-riboside + Orthophosphate (R02323, EC 3.1.3.5). Catalysed by 5'-nucleotidase: Nt5b; 5'-nucleotidase: 100864605.
* Nicotinamide-beta-riboside <=> Nicotinamide D-ribonucleotide. ATP + Nicotinamide-beta-riboside <=> ADP + Nicotinamide D-ribonucleotide (R02324, EC 2.7.1.22). Catalysed by nicotinamide/nicotinate riboside kinase: Nrk1.
* Bilirubin <=> Bilirubin beta-diglucuronide. 2 UDP-glucuronate + Bilirubin <=> 2 UDP + Bilirubin beta-diglucuronide (R02389, EC 2.4.1.17). Catalysed by glucuronosyltransferase: 100865194, 100866154, 100867731, 100870046, 100870565, 100870733, 100870857, 100871149.
* Bilirubin <=> Biliverdin. Bilirubin + NAD+ <=> Biliverdin + NADH + H+ (R02391, EC 1.3.1.24). Catalysed by biliverdin reductase / flavin reductase: 105736343.
* Bilirubin <=> Biliverdin. Bilirubin + NADP+ <=> Biliverdin + NADPH + H+ (R02393, EC 1.3.1.24). Catalysed by biliverdin reductase / flavin reductase: 105736343.
* Cysteamine <=> Hypotaurine. Cysteamine + Oxygen <=> Hypotaurine (R02467, EC 1.13.11.19). Catalysed by cysteamine dioxygenase: 100872038.
* Deoxycytidine <=> Deoxyuridine. Deoxycytidine + H2O <=> Deoxyuridine + Ammonia (R02485, EC 3.5.4.5). Catalysed by cytidine deaminase: 100872329.
* Deoxyuridine <=> dUMP. ATP + Deoxyuridine <=> ADP + dUMP (R02099, EC 2.7.1.145). Catalysed by deoxynucleoside kinase: dnk.
* Deoxyuridine <=> dUMP. dUMP + H2O <=> Deoxyuridine + Orthophosphate (R02102, EC 3.1.3.5, 3.1.3.89). Catalysed by 5'-nucleotidase: Nt5b; 5'-deoxynucleotidase: 100867188; 5'-nucleotidase: 100864605.
* Deoxyuridine <=> Uracil. Deoxyuridine + Orthophosphate <=> Uracil + 2-Deoxy-D-ribose 1-phosphate (R02484, EC 2.4.2.3, 2.4.2.1). Catalysed by uridine phosphorylase: 100867437; purine-nucleoside phosphorylase: 100872507.
* Cinnamoyl-CoA <=> trans-Cinnamate. ATP + trans-Cinnamate + CoA <=> AMP + Diphosphate + Cinnamoyl-CoA (R02255, EC 6.2.1.12). Catalysed by 4-coumarate--CoA ligase: 100863348, 100865677.
* (R)-Lactaldehyde <=> Methylglyoxal. (R)-Lactaldehyde + NAD+ <=> Methylglyoxal + NADH + H+ (R02527, EC 1.1.1.79). Catalysed by glyoxylate/hydroxypyruvate reductase: LOC100865496, LOC100866044.
* (R)-S-Lactoylglutathione <=> Methylglyoxal. (R)-S-Lactoylglutathione <=> Glutathione + Methylglyoxal (R02530, EC 4.4.1.5). Catalysed by lactoylglutathione lyase: 100869214.
* Prostaglandin F2alpha <=> Prostaglandin E2. Prostaglandin F2alpha + NADP+ <=> Prostaglandin E2 + NADPH + H+ (R02581, EC 1.1.1.184, 1.1.1.189). Catalysed by carbonyl reductase 1: 100863789.
* Prostaglandin E2 <=> Prostaglandin H2. Prostaglandin H2 <=> Prostaglandin E2 (R02265, EC 5.3.99.3). Catalysed by microsomal prostaglandin-E synthase 2: Su(P) (100868986); cytosolic prostaglandin-E synthase: p23 (105737426).
* N-Trimethyl-2-aminoethylphosphonate <=> CMP-N-trimethyl-2-aminoethylphosphonate. CTP + N-Trimethyl-2-aminoethylphosphonate <=> Diphosphate + CMP-N-trimethyl-2-aminoethylphosphonate (R02590, EC 2.7.7.15). Catalysed by choline-phosphate cytidylyltransferase: LOC100865804.
* CMP-N-trimethyl-2-aminoethylphosphonate <=> Diacylglyceryl-N-trimethyl-2-aminoethylphosphonate. CMP-N-trimethyl-2-aminoethylphosphonate + 1,2-Diacyl-sn-glycerol <=> CMP + Diacylglyceryl-N-trimethyl-2-aminoethylphosphonate (R04922, EC 2.7.8.2). Catalysed by choline/ethanolamine phosphotransferase: bbc.
* beta-D-Fructose 2,6-bisphosphate <=> beta-D-Fructose 6-phosphate. beta-D-Fructose 2,6-bisphosphate + H2O <=> beta-D-Fructose 6-phosphate + Orthophosphate (R02731, EC 3.1.3.46). Catalysed by 6-phosphofructo-2-kinase / fructose-2,6-biphosphatase 3: 100868001.
* beta-D-Fructose 6-phosphate <=> alpha-D-Glucose 6-phosphate. alpha-D-Glucose 6-phosphate <=> beta-D-Fructose 6-phosphate (R02740, EC 5.3.1.9). Catalysed by glucose-6-phosphate isomerase: Pgi.
* 2-Deoxy-D-ribose 1-phosphate <=> 2-Deoxy-D-ribose 5-phosphate (R02749, EC 5.4.2.7). Catalysed by phosphoglucomutase / phosphopentomutase: Pgm2a.
* 2-Deoxy-D-ribose 5-phosphate <=> D-Glyceraldehyde 3-phosphate. 2-Deoxy-D-ribose 5-phosphate <=> D-Glyceraldehyde 3-phosphate + Acetaldehyde (R01066, EC 4.1.2.4). Catalysed by deoxyribose-phosphate aldolase: Dera (100864288).
* 2-Deoxy-D-ribose 5-phosphate <=> Deoxyribose. 2-Deoxy-D-ribose 5-phosphate + ADP <=> Deoxyribose + ATP (R02750, EC 2.7.1.15). Catalysed by ribokinase: 100863194.
* P1,P4-Bis(5'-xanthosyl) tetraphosphate <=> XTP. P1,P4-Bis(5'-xanthosyl) tetraphosphate + H2O <=> XTP + Xanthosine 5'-phosphate (R02805, EC 3.6.1.17). Catalysed by bis(5'-nucleosidyl)-tetraphosphatase: Apf.
* XTP <=> Xanthosine 5'-phosphate. XTP + H2O <=> Xanthosine 5'-phosphate + Diphosphate (R02720, EC 3.6.1.66). Catalysed by XTP/dITP diphosphohydrolase: 100867269.
* Pantetheine <=> Pantetheine 4'-phosphate. ATP + Pantetheine <=> ADP + Pantetheine 4'-phosphate (R02971, EC 2.7.1.33). Catalysed by type II pantothenate kinase: fbl.
* 5(S)-HPETE <=> 5(S)-HETE. 2 Glutathione + 5(S)-HPETE <=> Glutathione disulfide + 5(S)-HETE + H2O (R07034, EC 1.11.1.12). Catalysed by phospholipid-hydroperoxide glutathione peroxidase: 100869880.
* 3-Mercaptolactate <=> Mercaptopyruvate. 3-Mercaptolactate + NAD+ <=> Mercaptopyruvate + NADH + H+ (R03104, EC 1.1.1.27). Catalysed by L-lactate dehydrogenase: 100865784, 100866030, 100868571, 105735210.
